One subsystem of output (mishakula-group/BioEMMA_article), a genome-scale metabolic model of an organism or community that the file does not name: 3 reactions and 4 genes.

reaction | equation | compartment | EC | gene rule | PMID
(R)-Lactate:NAD+ oxidoreductase | NAD + D-Lactate <-> H+ + Pyruvate + NADH | cytosol | 1.1.1.28 | BJKHBEAE_03996 | -
L-Alanine:2-oxoglutarate aminotransferase | 2-Oxoglutarate + L-Alanine <-> Pyruvate + L-Glutamate | cytosol | 2.6.1.2 | BJKHBEAE_00925 or BJKHBEAE_01014 | -
L-Glutamate:NAD+ oxidoreductase (deaminating) | H2O + NAD + L-Glutamate <-> H+ + NH3 + NADH + 2-Oxoglutarate | cytosol | 1.4.1.3 | BJKHBEAE_00227 | -

Genes: BJKHBEAE_00227, BJKHBEAE_00925, BJKHBEAE_01014, BJKHBEAE_03996

Subsystem: L-alanine degradation II (to D-lactate)